AGORA2 Campylobacter jejuni subsp jejuni LMG 23218: Aminosugar metabolism
Organism: Campylobacter jejuni subsp jejuni LMG 23218
11 reactions and 18 genes.

reaction | equation | compartment | EC | gene rule | PMID
ACNAM9PL: N-Acetylneuraminate 9-Phosphate Pyruvate-Lyase (Pyruvate-Phosphorylating) | N-acetyl-D-mannosamine 6-phosphate(2-) + H2O + Phosphoenolpyruvate => N-Acetylneuraminate 9-phosphate + phosphate | cytosol | 2.5.1.57 | WP_002852836.1 | -
G4E: UDPglucosamine 4-epimerase | UDP-glucosamine <=> UDP-galactosamine | cytosol | - | CJE102_RS00095 or CJE102_RS07455 or WP_002871716.1 | -
GF6PTA: Glutamine-Fructose-6-Phosphate Transaminase | D-Fructose 6-phosphate + L-glutamine => D-Glucosamine 6-phosphate + L-glutamate | cytosol | 2.6.1.16 | 889240.3.999.peg | -
UAGDP: UDP-N-Acetylglucosamine Diphosphorylase | N-Acetyl-D-glucosamine 1-phosphate + H+ + UTP => Diphosphate + UDP-N-acetyl-alpha-D-glucosamine(2-) | cytosol | 2.7.7.23 | 889240.3.519_5_4.peg | -
UAG2E: UDP-N-acetylglucosamine 2-epimerase | UDP-N-acetyl-alpha-D-glucosamine(2-) <=> UDP-N-acetyl-D-mannosamine | cytosol | 5.1.3.14 | CJE102_RS07505 or CJE102_RS01895 or WP_002872083.1 or WP_002871707.1 | -
UAG2EMA: UDP-N-acetyl-D-glucosamine 2-epimerase (Hydrolysis) | H2O + UDP-N-acetyl-alpha-D-glucosamine(2-) <=> N-acetyl-D-mannosamine + H+ + UDP | cytosol | 3.2.1.183, 5.1.3.14, 5.1.3.7 | CJE102_RS01895 or WP_002871707.1 or WP_002872083.1 or CJE102_RS07505 | -
ACNAMS: N-acetylneuraminate synthase | N-acetyl-D-mannosamine + H2O + Phosphoenolpyruvate => N-acetylneuraminate + phosphate | cytosol | 2.5.1.56, 4.1.3.19 | (CJE102_RS07500 or WP_002871708.1) or WP_002852836.1 | -
CMPSAS: CMP Sialic Acid Synthase | N-acetylneuraminate + CTP => CMP-N-acetyl-beta-neuraminate(2-) + Diphosphate | cytosol | 2.7.7.43 | CJE102_RS07510 or CJE102_RS07515 | -
UAG4E: UDP-N-Acetylglucosamine 4-Epimerase | UDP-N-acetyl-alpha-D-glucosamine(2-) <=> UDP-N-acetyl-D-galactosamine(2-) | cytosol | 5.1.3.7 | WP_002871716.1 or CJE102_RS07455 or CJE102_RS00095 | -
UAGAAT: UDP-N-acetylglucosamine acyltransferase | (R)-3-Hydroxytetradecanoyl-[acyl-carrier protein] + UDP-N-acetyl-alpha-D-glucosamine(2-) <=> acyl carrier protein + UDP-3-O-(3-hydroxytetradecanoyl)-N-acetylglucosamine | cytosol | 2.3.1.129 | CJE102_RS02905 or WP_002872029.1 | -
UAGCVT_r: UDP-N-acetylglucosamine 1-carboxyvinyltransferase (EC 2.5.1.7) | Phosphoenolpyruvate + UDP-N-acetyl-alpha-D-glucosamine(2-) <=> phosphate + UDP-N-acetyl-3-O-(1-carboxyvinyl)-D-glucosamine | cytosol | 2.5.1.7 | WP_002866936.1 or CJE102_RS06210 | -

Genes: WP_002852836.1, CJE102_RS07500, WP_002871708.1, CJE102_RS07510, CJE102_RS07515, CJE102_RS00095, CJE102_RS07455, WP_002871716.1, 889240.3.999.peg, CJE102_RS07505, CJE102_RS01895, WP_002872083.1, WP_002871707.1, CJE102_RS02905, WP_002872029.1, WP_002866936.1, CJE102_RS06210, 889240.3.519_5_4.peg